AGORA2 Staphylococcus epidermidis VCU120: Fructose and mannose metabolism
Organism: Staphylococcus epidermidis VCU120
14 reactions and 25 genes.

1. ATP:erythritol 4-phosphotransferase
   ATP + Erythritol <-> ADP + D-Erythritol 4-phosphate  (cytosol)
   Genes: glpK or SEVCU120_RS09380

2. D-Fructose 1-Phosphate D-Glyceraldehyde-3-Phosphate-Lyase, EC 4.1.2.13
   D-Fructose 1-phosphate <-> Dihydroxyacetone phosphate + D-Glyceraldehyde  (cytosol)
   Genes: SEVCU120_RS02715

3. Triokinase, EC 2.7.1.28
   ATP + D-Glyceraldehyde -> ADP + Glyceraldehyde 3-phosphate + H+  (cytosol)
   Genes: WP_002470186.1 or SEVCU120_RS00645 or WP_002456129.1 or SEVCU120_RS01865

4. Fucokinase, EC 2.7.1.52
   ATP + L-fucose -> ADP + L-Fucose 1-phosphate + H+  (cytosol)
   Genes: pfkB or SEVCU120_RS03675

5. Hexokinase (D-Mannose:ATP), EC 2.7.1.1, 2.7.1.7
   ATP + D-Mannose -> ADP + H+ + D-Mannose 6-phosphate  (cytosol)

6. Mannose-6-Phosphate Isomerase, EC 5.3.1.8
   D-Mannose 6-phosphate <-> D-Fructose 6-phosphate  (cytosol)
   Genes: (EQW00_RS03985 or SEVCU120_RS07160) or (SEVCU120_RS02620 or manA)

7. ADP:D-fructose-6-phosphate 1-phosphotransferase
   ADP + D-Fructose 6-phosphate <-> AMP + D-Fructose 1,6-bisphosphate + H+  (cytosol)
   Genes: SEVCU120_RS11125 or WP_001832325.1

8. ITP:D-fructose-6-phosphate 1-phosphotransferase
   D-Fructose 6-phosphate + ITP(3-) <-> D-Fructose 1,6-bisphosphate + H+ + IDP(3-)  (cytosol)
   Genes: SEVCU120_RS04330 or EQW00_RS11005 or SEVCU120_RS04335

9. UTP:D-Fructose-6-Phosphate 1-Phosphotransferase
   D-Fructose 6-phosphate + UTP -> D-Fructose 1,6-bisphosphate + H+ + UDP  (cytosol)
   Genes: SEVCU120_RS04335 or SEVCU120_RS04330 or EQW00_RS11005

10. Phosphomannomutase, EC 5.4.2.8
   D-Mannose 1-phosphate <-> D-Mannose 6-phosphate  (cytosol)
   Genes: SEVCU120_RS02060

11. salicylaldehyde:NAD+ oxidoreductase
   H2O + NAD+ + Salicylaldehyde <-> 2 H+ + NADH + Salicylic acid, o-Hydroxybenzoic acid  (cytosol)
   Genes: EQW00_RS07295 or SEVCU120_RS10810

12. xylose isomerase, EC 5.3.1.5
   D-glucose <-> D-Fructose  (cytosol)
   Genes: EQW00_RS09345 or SEVCU120_RS06055

13. Hexokinase (D-Fructose:ATP), EC 2.7.1.1, 2.7.1.4
   ATP + D-Fructose -> ADP + D-Fructose 6-phosphate + H+  (cytosol)
   Genes: SEVCU120_RS04975 or WP_001830023.1

14. UTP:D-Tagatose 6-phosphate 1-phosphotransferase
   D-Tagatose 6-phosphate + UTP <-> H+ + D-Tagatose 1,6-biphosphate + UDP  (cytosol)
   Genes: EQW00_RS11005 or SEVCU120_RS04330 or SEVCU120_RS04335